Cardiolipin Biosynthesis CL(16:1(9Z)/22:5(4Z,7Z,10Z,13Z,16Z)/18:1(11Z)/18:1(9Z)) (SMP0027812, PW028689)

Organism: Homo sapiens
Category: Metabolite Pathway / Metabolic

Summary:
Cardiolipin (CL) is an important component of the inner mitochondrial membrane where it constitutes about 20% of the total lipid composition. It is essential for the optimal function of numerous enzymes that are involved in mitochondrial energy metabolism. (Wikipedia) Cardiolipin biosynthesis occurs mainly in the mitochondria, but there also exists an alternative synthesis route for CDP-diacylglycerol that takes place in the endoplasmic reticulum. This second route may supplement this pathway. All membrane-localized enzymes are coloured dark green in the image. First, dihydroxyacetone phosphate (or glycerone phosphate) from glycolysis is used by the cytosolic enzyme glycerol-3-phosphate dehydrogenase [NAD(+)] to synthesize sn-glycerol 3-phosphate. Second, the mitochondrial outer membrane enzyme glycerol-3-phosphate acyltransferase esterifies an acyl-group to the sn-1 position of sn-glycerol 3-phosphate to form 1-acyl-sn-glycerol 3-phosphate (lysophosphatidic acid or LPA). Third, the enzyme 1-acyl-sn-glycerol-3-phosphate acyltransferase converts LPA into phosphatidic acid (PA or 1,2-diacyl-sn-glycerol 3-phosphate) by esterifying an acyl-group to the sn-2 position of the glycerol backbone. PA is then transferred to the inner mitochondrial membrane to continue cardiolipin synthesis. Fourth, magnesium-dependent phosphatidate cytidylyltransferase catalyzes the conversion of PA into CDP-diacylglycerol. Fifth, CDP-diacylglycerol--glycerol-3-phosphate 3-phosphatidyltransferase synthesizes phosphatidylglycerophosphate (PGP). Sixth, phosphatidylglycerophosphatase and protein-tyrosine phosphatase dephosphorylates PGP to form phosphatidylglycerol (PG). Last, cardiolipin synthase catalyzes the synthesis of cardiolipin by transferring a phosphatidyl group from a second CDP-diacylglycerol to PG. It requires a divalent metal cation cofactor.

Reactions and transport:
1. NADH + Dihydroxyacetone phosphate + Hydrogen Ion => NAD + Glycerol 3-phosphate; enzyme: Glycerol-3-phosphate dehydrogenase [NAD(+)], cytoplasmic (GPD1)
2. Palmitoleyl-CoA + Glycerol 3-phosphate => Coenzyme A + LPA(16:1(9Z)/0:0); enzyme: Glycerol-3-phosphate acyltransferase 1, mitochondrial (GPAM)
3. Osbondoyl-CoA + LPA(16:1(9Z)/0:0) => PA(16:1(9Z)/22:5(4Z,7Z,10Z,13Z,16Z)) + Coenzyme A; enzyme: 1-acyl-sn-glycerol-3-phosphate acyltransferase epsilon (AGPAT5)
4. PA(16:1(9Z)/22:5(4Z,7Z,10Z,13Z,16Z)) + Cytidine triphosphate => Pyrophosphate + CDP-DG(16:1(9Z)/22:5(4Z,7Z,10Z,13Z,16Z)); enzyme: Phosphatidate cytidylyltransferase 2 (CDS2); EC 2.7.7.41
5. Glycerol 3-phosphate + CDP-DG(16:1(9Z)/22:5(4Z,7Z,10Z,13Z,16Z)) => Cytidine monophosphate + PGP(16:1(9Z)/22:5(4Z,7Z,10Z,13Z,16Z)); enzyme: CDP-diacylglycerol--glycerol-3-phosphate 3-phosphatidyltransferase, mitochondrial (PGS1); EC 2.7.8.5
6. PGP(16:1(9Z)/22:5(4Z,7Z,10Z,13Z,16Z)) + Water => PG(16:1(9Z)/22:5(4Z,7Z,10Z,13Z,16Z)) + Phosphate; enzyme: Phosphatidylglycerophosphatase and protein-tyrosine phosphatase 1 (PTPMT1)
7. CDP-DG(18:1(11Z)/18:1(9Z)) + PG(16:1(9Z)/22:5(4Z,7Z,10Z,13Z,16Z)) => Cytidine monophosphate + CL(16:1(9Z)/22:5(4Z,7Z,10Z,13Z,16Z)/18:1(11Z)/18:1(9Z)); enzyme: Cardiolipin synthase (CRLS1)

Linked pathways:
Glycolysis via Dihydroxyacetone phosphate

Proteins:
Phosphatidate cytidylyltransferase 2 (CDS2, O95674); Cardiolipin synthase (CRLS1, Q9UJA2); CDP-diacylglycerol--glycerol-3-phosphate 3-phosphatidyltransferase, mitochondrial (PGS1, Q32NB8); Glycerol-3-phosphate acyltransferase 1, mitochondrial (GPAM, Q9HCL2); Glycerol-3-phosphate dehydrogenase [NAD(+)], cytoplasmic (GPD1, P21695); Phosphatidylglycerophosphatase and protein-tyrosine phosphatase 1 (PTPMT1, Q8WUK0); 1-acyl-sn-glycerol-3-phosphate acyltransferase epsilon (AGPAT5, Q9NUQ2)

Metabolites:
CDP-DG(16:1(9Z)/22:5(4Z,7Z,10Z,13Z,16Z)); CDP-DG(18:1(11Z)/18:1(9Z)); CL(16:1(9Z)/22:5(4Z,7Z,10Z,13Z,16Z)/18:1(11Z)/18:1(9Z)); Coenzyme A; Cytidine monophosphate; Cytidine triphosphate; Dihydroxyacetone phosphate; Glycerol 3-phosphate; Hydrogen Ion; LPA(16:1(9Z)/0:0); NAD; NADH; Osbondoyl-CoA; PA(16:1(9Z)/22:5(4Z,7Z,10Z,13Z,16Z)); PG(16:1(9Z)/22:5(4Z,7Z,10Z,13Z,16Z)); PGP(16:1(9Z)/22:5(4Z,7Z,10Z,13Z,16Z)); Palmitoleyl-CoA; Phosphate; Pyrophosphate; Water

References:
PMID 16678169, PMID 21173190, PMID 22409430, PMID 18238778, PMID 16460752, PMID 24549054, PMID 7772607, PMID 14702039, PMID 17974005